De Novo Triacylglycerol Biosynthesis TG(14:0/16:0/22:1(13Z)) (SMP0064002, PW065012)

Organism: Mus musculus
Category: Metabolic
Propagated by homology from PW017136

Description
A triglyceride (TG, triacylglycerol, TAG, or triacylglyceride) is an ester derived from glycerol and three fatty acids. Triglycerides are the main constituents of body fat in humans and other animals, as well as vegetable fat. They are also present in the blood to enable the bidirectional transference of adipose fat and blood glucose from the liver, and are a major component of human skin oils (Wikipedia). De novo biosynthesis of triglycerides is also known as the phosphatidic acid pathway, and it is mainly associated with the liver and adipose tissue. All membrane-localized enzymes are coloured dark green in the image. First, dihydroxyacetone phosphate (or glycerone phosphate) from glycolysis is used by the cytosolic enzyme glycerol-3-phosphate dehydrogenase [NAD(+)] to synthesize sn-glycerol 3-phosphate. Second, the mitochondrial outer membrane enzyme glycerol-3-phosphate acyltransferase esterifies an acyl-group to the sn-1 position of sn-glycerol 3-phosphate to form 1-acyl-sn-glycerol 3-phosphate (lysophosphatidic acid or LPA). The next three steps are localized to the endoplasmic reticulum membrane. The enzyme 1-acyl-sn-glycerol-3-phosphate acyltransferase converts LPA into phosphatidic acid (1,2-diacyl-sn-glycerol 3-phosphate) by esterifying an acyl-group to the sn-2 position of the glycerol backbone. Next, magnesium-dependent phosphatidate phosphatase catalyzes the conversion of phosphatidic acid into diacylglycerol. Last, the enzyme diacylglycerol O-acyltransferase synthesizes triacylglycerol from diacylglycerol and a fatty acyl-CoA.

Reactions and transport
1. NADH + Dihydroxyacetone phosphate + Hydrogen Ion => NAD + Glycerol 3-phosphate; enzyme: Glycerol-3-phosphate dehydrogenase [NAD(+)], cytoplasmic (Gpd1)
2. Tetradecanoyl-CoA + Glycerol 3-phosphate => Coenzyme A + LPA(14:0/0:0); enzyme: Glycerol-3-phosphate acyltransferase 1, mitochondrial (Gpam)
3. Transport: LPA(14:0/0:0) [Mitochondrial Outer Membrane] => LPA(14:0/0:0) [Endoplasmic Reticulum Membrane]
4. Palmityl-CoA + LPA(14:0/0:0) => Coenzyme A + PA(14:0/16:0); enzyme: 1-acyl-sn-glycerol-3-phosphate acyltransferase beta (Agpat2)
5. Water + PA(14:0/16:0) => DG(14:0/16:0/0:0) + Phosphate; enzyme: Phosphatidate phosphatase LPIN1 (Lpin1)
6. DG(14:0/16:0/0:0) + Erucoyl-CoA => Coenzyme A + TG(14:0/16:0/22:1(13Z)); enzyme: Diacylglycerol O-acyltransferase 1 (Dgat1)

Linked pathways
Glycolysis via Dihydroxyacetone phosphate

Proteins
Diacylglycerol O-acyltransferase 1 (Dgat1, Q9Z2A7); Glycerol-3-phosphate acyltransferase 1, mitochondrial (Gpam, Q61586); Phosphatidate phosphatase LPIN1 (Lpin1, Q91ZP3); 1-acyl-sn-glycerol-3-phosphate acyltransferase beta (Agpat2, Q8K3K7); Glycerol-3-phosphate dehydrogenase [NAD(+)], cytoplasmic (Gpd1, P13707)

Metabolites
Coenzyme A; DG(14:0/16:0/0:0); Dihydroxyacetone phosphate; Erucoyl-CoA; Glycerol 3-phosphate; Hydrogen Ion; LPA(14:0/0:0); NAD; NADH; PA(14:0/16:0); Palmityl-CoA; Phosphate; TG(14:0/16:0/22:1(13Z)); Tetradecanoyl-CoA; Water

References
PMID 8944226